One subsystem of Lactobacillus taiwanensis strain 601y (Tjmoutinho/Lactobacillus), a genome-scale metabolic model of Lactobacillus taiwanensis: 6 reactions and 6 genes.
The model file names no subsystems; reactions are grouped by the subsystem or pathway that their identifiers have in BiGG, VMH, KEGG or MetaCyc, so a group may be only a fragment of its pathway.

- ATP + L-Fucose ⇌ ADP + H+ + L-Fucose 1-phosphate in the cytosol. ATP:6-deoxy-L-galactose 1-phosphotransferase (EC 2.7.1.52), encoded by 508451_._7_._peg_._1976.
- ATP + D-Fructose ⇌ ADP + H+ + D-fructose-1-phosphate in the cytosol. ATP:D-fructose 1-phosphotransferase (EC 2.7.1.3), encoded by 508451_._7_._peg_._405.
- ATP + D-fructose-1-phosphate ⇌ ADP + H+ + D-fructose-1,6-bisphosphate in the cytosol. ATP:D-fructose-1-phosphate 6-phosphotransferase (EC 2.7.1.56), encoded by 508451_._7_._peg_._1976 or 508451_._7_._peg_._347.
- D-fructose-1-phosphate ⇌ Glycerone-phosphate + D-Glyceraldehyde in the cytosol. D-Fructose 1-phosphate D-glyceraldehyde-3-phosphate-lyase (EC 4.1.2.13), encoded by 508451_._7_._peg_._2162.
- L-Rhamnulose 1-phosphate ⇌ Glycerone-phosphate + L-Lactaldehyde in the cytosol. L-Rhamnulose-1-phosphate lactaldehyde-lyase (EC 4.1.2.19), encoded by 508451_._7_._peg_._1727.
- ATP + D-Glyceraldehyde ⇌ ADP + H+ + Glyceraldehyde3-phosphate in the cytosol. ATP:D-glyceraldehyde 3-phosphotransferase (EC 2.7.1.28), encoded by 508451_._7_._peg_._1853.

Subsystem: Fructose and mannose metabolism